Cardiolipin Biosynthesis CL(i-13:0/i-15:0/i-18:0/a-21:0)[rac] (PW537878)

Organism: Mus musculus
Category: Metabolic
Propagated by homology from PW449467

Description
Cardiolipin (CL) is an important component of the inner mitochondrial membrane where it constitutes about 20% of the total lipid composition. It is essential for the optimal function of numerous enzymes that are involved in mitochondrial energy metabolism (Wikipedia). Cardiolipin biosynthesis occurs mainly in the mitochondria, but there also exists an alternative synthesis route for CDP-diacylglycerol that takes place in the endoplasmic reticulum. This second route may supplement this pathway. All membrane-localized enzymes are coloured dark green in the image. First, dihydroxyacetone phosphate (or glycerone phosphate) from glycolysis is used by the cytosolic enzyme glycerol-3-phosphate dehydrogenase [NAD(+)] to synthesize sn-glycerol 3-phosphate. Second, the mitochondrial outer membrane enzyme glycerol-3-phosphate acyltransferase esterifies an acyl-group to the sn-1 position of sn-glycerol 3-phosphate to form 1-acyl-sn-glycerol 3-phosphate (lysophosphatidic acid or LPA). Third, the enzyme 1-acyl-sn-glycerol-3-phosphate acyltransferase converts LPA into phosphatidic acid (PA or 1,2-diacyl-sn-glycerol 3-phosphate) by esterifying an acyl-group to the sn-2 position of the glycerol backbone. PA is then transferred to the inner mitochondrial membrane to continue cardiolipin synthesis. Fourth, magnesium-dependent phosphatidate cytidylyltransferase catalyzes the conversion of PA into CDP-diacylglycerol. Fifth, CDP-diacylglycerol--glycerol-3-phosphate 3-phosphatidyltransferase synthesizes phosphatidylglycerophosphate (PGP). Sixth, phosphatidylglycerophosphatase and protein-tyrosine phosphatase dephosphorylates PGP to form phosphatidylglycerol (PG). Last, cardiolipin synthase catalyzes the synthesis of cardiolipin by transferring a phosphatidyl group from a second CDP-diacylglycerol to PG. It requires a divalent metal cation cofactor.

Proteins
Glycerol-3-phosphate dehydrogenase [NAD(+)], cytoplasmic (Gpd1, P13707); Glycerol-3-phosphate dehydrogenase [NAD(+)], cytoplasmic (Gpd1, Q5DTS5); 1-Acyl-sn-glycerol-3-phosphate acyltransferase epsilon (Agpat5, Q9D1E8); 1-acyl-sn-glycerol-3-phosphate acyltransferase epsilon (Agpat5, Q8CGN6); Phosphatidate cytidylyltransferase 2 (Cds2, Q99L43); Phosphatidate cytidylyltransferase 2 (Cds2, Q6NSU1); CDP-diacylglycerol--glycerol-3-phosphate 3-phosphatidyltransferase, mitochondrial (Pgs1, Q8BHF7); CDP-diacylglycerol--glycerol-3-phosphate 3-phosphatidyltransferase, mitochondrial (Pgs1, Q8R4R7); Phosphatidylglycerophosphatase and protein-tyrosine phosphatase 1 (Ptpmt1, Q66GT5); Phosphatidylglycerophosphatase and protein-tyrosine phosphatase 1 (Ptpmt1, Q9D622); Glycerol-3-phosphate acyltransferase; Cardiolipin synthase

Genes in the diagram
Gpam, Crls1

Metabolites
CDP-DG(i-13:0/i-15:0); CDP-DG(i-18:0/a-21:0); Coenzyme A; Cytidine monophosphate; Cytidine triphosphate; Dihydroxyacetone phosphate; Glycerol 3-phosphate; Hydrogen Ion; Isopentadecanoyl-CoA; Isotridecanoyl-CoA; LysoPA(i-13:0/0:0); NAD; NADH; PA(i-13:0/i-15:0); PG(16:0/16:0); PGP(i-13:0/i-15:0); Phosphate; Pyrophosphate; Water

Reactions among these elements
1. Dihydroxyacetone phosphate + NADH => Glycerol 3-phosphate + NAD; catalysed by Glycerol-3-phosphate dehydrogenase [NAD(+)], cytoplasmic (Gpd1)
2. Isotridecanoyl-CoA + Glycerol 3-phosphate => Coenzyme A + LysoPA(i-13:0/0:0); catalysed by Glycerol-3-phosphate acyltransferase
3. LysoPA(i-13:0/0:0) + Isopentadecanoyl-CoA => PA(i-13:0/i-15:0) + Coenzyme A; catalysed by 1-Acyl-sn-glycerol-3-phosphate acyltransferase epsilon
4. Cytidine triphosphate + PA(i-13:0/i-15:0) => Pyrophosphate + CDP-DG(i-13:0/i-15:0); catalysed by Phosphatidate cytidylyltransferase 2
5. CDP-DG(i-13:0/i-15:0) + Glycerol 3-phosphate => PGP(i-13:0/i-15:0) + Cytidine monophosphate; catalysed by CDP-diacylglycerol--glycerol-3-phosphate 3-phosphatidyltransferase, mitochondrial